One subsystem of Generated by homology with MetaCyc database (JunGeng/Microbiota-D3), a genome-scale metabolic model of Pyramidobacter piscolens W5455: 8 reactions and 10 genes.

reaction | equation | compartment | EC | gene rule | PMID
2,3-bisphosphoglycerate-independent phosphoglycerate mutase;2,3-bisphosphoglycerate-dependent phosphoglycerate mutase;cofactor-independent phosphoglycerate mutase | 2-phospho-D-glycerate ⇌ 3-phospho-D-glycerate | system | 5.4.2.12 | MWL86_RS06595 [WP_040550524.1] | -
enolase;phosphoglycerate enolase;phosphopyruvate hydratase | 2-phospho-D-glycerate ⇌ phosphoenolpyruvate + H2O | system | 4.2.1.11 | WP_009165504.1 | -
phosphoenolpyruvate synthetase;pyruvate, water dikinase | ATP + pyruvate + H2O ⇌ AMP + phosphoenolpyruvate + 2 H+ + phosphate | system | 2.7.9.2 | WP_009164355.1 | -
pyruvate kinase | ADP + phosphoenolpyruvate + H+ → ATP + pyruvate | system | 2.7.1.40 | WP_009164917.1 | -
pyruvate synthase;pyruvate:ferredoxin oxidoreductase;pyruvate ferredoxin oxidoreductase;pyruvate-ferredoxin oxidoreductase | CoA + 2 Oxidized-ferredoxins + pyruvate ⇌ acetyl-CoA + CO2 + H+ + 2 Reduced-ferredoxins | system | 1.2.7.1 | WP_009164326.1 or nifJ [WP_009166018.1] | -
pyruvate carboxylase | ATP + hydrogencarbonate + pyruvate → ADP + oxaloacetate + H+ + phosphate | system | 6.4.1.1 | MWL86_RS08830 [WP_050768930.1] | -
triose phosphate isomerase;D-glyceraldehyde-3-phosphate aldose-ketose-isomerase;triosephosphate isomerase;triose-phosphate isomerase | D-glyceraldehyde 3-phosphate ⇌ glycerone phosphate | system | 5.3.1.1 | WP_009164251.1 or WP_009165334.1 | -
phosphohexose isomerase;phosphoglucose isomerase;glucose-6-phosphate isomerase;Glucose-6-phosphate isomerase;glucose 6-phosphate isomerase | D-glucose-6-phosphate ⇌ beta-D-fructofuranose 6-phosphate | system | 5.3.1.9 | WP_009166115.1 | -

Subsystem: gluconeogenesis II (Methanobacterium thermoautotrophicum)